Purine metabolism in an organism or community that the file does not name
Subsystem of S67_minglc_871_04-11-2021 (andreas-wagner-uzh/community-assembly-2022), a genome-scale metabolic model of an organism or community that the file does not name. It holds 14 reactions.
The model file names no subsystems; reactions are grouped by the subsystem or pathway that their identifiers have in BiGG, VMH, KEGG or MetaCyc, so a group may be only a fragment of its pathway.

1. ADP:ATP adenylyltransferase (R00126)
   ATP + ADP => Phosphate + AppppA  (cytosol)

2. rxn02827 (R04026)
   H2O + Imidazolone => Formiminoglycine  (cytosol)

3. 5-Hydroxyisourate amidohydrolase (R06601)
   H2O + 5-Hydroxyisourate => 5-Hydroxy-2-oxo-4-ureido-2,5-dihydro-1H-imidazole-5-carboxylate  (cytosol)

4. 3'-Phosphoadenylylsulfate nucleotidohydrolase (R00507)
   H2O + 3-phosphoadenylylsulfate => Adenosine 3-5-bisphosphate + Sulfate  (cytosol)

5. ATP:sulfate adenylyltransferase (R00529)
   ATP + Sulfate => PPi + APS  (cytosol)

6. GDP phosphohydrolase (R00328)
   H2O + gdp => Phosphate + GMP  (cytosol)

7. NADH:guanosine-5'-phosphate oxidoreductase(deaminating) (R01134)
   NADPH + H+ + GMP => NADP + NH3 + imp  (cytosol)

8. Xanthine:oxygen oxidoreductase (R02107)
   H2O + O2 + xan => H2O2 + urate  (cytosol)

9. 1-(5-Phospho-D-ribosyl)-5-amino-4-imidazolecarboxylate carboxy-lyase (R04209)
   5aizc <=> CO2 + air  (cytosol)

10. IDP diphosphohydrolase (R00961)
   H2O + IDP => Phosphate + imp  (cytosol)

11. Guanosine ribohydrolase (R01677)
   H2O + gsn => rib-D + gua  (cytosol)

12. Xanthosine-5'-phosphate:ammonia ligase (AMP-forming) (R01230)
   ATP + NH3 + xmp => PPi + AMP + GMP  (cytosol)

13. (S)(+)-Allantoin amidohydrolase (R02425)
   H2O + (S)-(+)-allantoin <=> alltt  (cytosol)

14. dATP:pyruvate O2-phosphotransferase (R01858)
   Phosphoenolpyruvate + dGDP => Pyruvate + dGTP  (cytosol)